Transport, Outer Membrane in Gottschalkia acidurici 9a
Subsystem of EMBL GEMs Gottschalkia acidurici 9a, a genome-scale metabolic model of Gottschalkia acidurici 9a. It holds 7 reactions and 1 gene.
The model file names no subsystems; reactions are grouped by the subsystem or pathway that their identifiers have in BiGG, VMH, KEGG or MetaCyc, so a group may be only a fragment of its pathway.

reaction | equation | compartment | EC | gene rule | PMID
CRO4tex: Cromate transport via diffusion (extracellular to periplasm) | Chromate [extracellular space] ⇌ Chromate [periplasm] | several | - | WP_014967736.1 | -
GUAtex: Guanine transport via diffusion (extracellular to periplasm) | Guanine [extracellular space] ⇌ Guanine [periplasm] | several | - | WP_014967736.1 | -
HPAtex: 4-hydroxyphenylacetate transport via diffusion (extracellular to periplasm) | 4-Hydroxyphenylacetate [extracellular space] ⇌ 4-Hydroxyphenylacetate [periplasm] | several | - | - | -
LCYSTtex: L-cysteate transport via ABC system  (extracellular to periplasm) | L-Cysteate [extracellular space] ⇌ L-Cysteate [periplasm] | several | - | WP_014967736.1 | -
MALTTRtexi: Maltotriose transport via diffusion (extracellular to periplasm) irreversible | Maltotriose [extracellular space] → Maltotriose [periplasm] | several | - | - | -
PHEMEtiex: Protoheme transport irreversible out via diffusion (periplasm to extracellular) | Protoheme [periplasm] → Protoheme [extracellular space] | several | - | - | -
TOLtex: Toluene  outer membrane porin transport | Toluene [extracellular space] ⇌ Toluene [periplasm] | several | - | WP_014967736.1 | -